Coproplasma_avistercoris_corn_gapFilled_adapted (ParkinsonLab/Chicken_microbiome): pyruvate fermentation to ethanol II
Organism: an organism or community that the file does not name
3 reactions and 3 genes.

reaction | equation | compartment | EC | gene rule | PMID
pyruvate:thiamin diphosphate acetaldehydetransferase (decarboxylating) | Pyruvate + H+ + TPP => CO2 + 2-Hydroxyethyl-ThPP | cytosol | 2.2.1.6, 4.1.3.18 | k141_619_2797_1247 | -
Glycerol:NAD+ oxidoreductase | NAD + Glycerol <=> H+ + NADH + D-Glyceraldehyde | cytosol | 1.1.1.21, 1.1.1.139 | k141_526_7344_8171 or k141_657_650_3214 | -
Propane-1,3-diol:NAD+ 1-oxidoreductase | H+ + NADH + Propanal <=> NAD + Optal | cytosol | 1.1.1.202 | k141_657_650_3214 | -

Genes: k141_619_2797_1247, k141_526_7344_8171, k141_657_650_3214